A KEGG organism pathway
Organism: Staphylococcus lutrae (Prokaryotes > Bacteria > Bacilli > Staphylococcus) (part 2 of 2)
Derived from the reference map by orthology, which does not show that the pathway is active here.

## Further reactions
* Anthraniloyl-CoA <=> 2-Methylquinolin-4-ol. Anthraniloyl-CoA + 2 Malonyl-CoA <=> 2-Methylquinolin-4-ol + 3 CO2 + 3 CoA (R12049, EC 2.3.1.-). Catalysed by acyl carrier protein: B5P37_10300.
* Indoleglycerol phosphate <=> Indole. Indoleglycerol phosphate <=> Indole + D-Glyceraldehyde 3-phosphate (R02340, EC 4.2.1.20). Catalysed by tryptophan synthase alpha chain: B5P37_04290; tryptophan synthase beta chain: B5P37_04295.
* L-Methionine <=> S-Adenosyl-L-methionine. Orthophosphate + Diphosphate + S-Adenosyl-L-methionine <=> ATP + L-Methionine + H2O (R00177, EC 2.5.1.6). Catalysed by S-adenosylmethionine synthetase: B5P37_01200.
* Fe-coproporphyrin III <=> Heme. Fe-coproporphyrin III + 2 Hydrogen peroxide <=> Heme + 2 CO2 + 4 H2O (R11522, EC 1.3.98.5). Catalysed by hydrogen peroxide-dependent heme synthase: B5P37_07385.
* L-Arogenate <=> L-Phenylalanine. L-Arogenate <=> L-Phenylalanine + H2O + CO2 (R00691, EC 4.2.1.51). Catalysed by prephenate dehydratase: B5P37_02030.
* trans,trans-Farnesyl diphosphate <=> di-trans,poly-cis-Undecaprenyl diphosphate. trans,trans-Farnesyl diphosphate + 8 Isopentenyl diphosphate <=> di-trans,poly-cis-Undecaprenyl diphosphate + 8 Diphosphate (R06447, EC 2.5.1.31). Catalysed by undecaprenyl diphosphate synthase: B5P37_10450.
* trans,trans-Farnesyl diphosphate <=> all-trans-Heptaprenyl diphosphate. trans,trans-Farnesyl diphosphate + 4 Isopentenyl diphosphate <=> all-trans-Heptaprenyl diphosphate + 4 Diphosphate (R09247, EC 2.5.1.30). Catalysed by heptaprenyl diphosphate synthase component 1: B5P37_11415; heptaprenyl diphosphate synthase component 2: B5P37_11405.
* Acyl-carrier protein + Malonyl-CoA <=> Malonyl-[acyl-carrier protein]. Malonyl-CoA + Acyl-carrier protein <=> CoA + Malonyl-[acyl-carrier protein] (R01626, EC 2.3.1.39). Catalysed by [acyl-carrier-protein] S-malonyltransferase: B5P37_10290.
* Acetyl-CoA <=> Malonyl-CoA. ATP + Acetyl-CoA + HCO3- <=> ADP + Orthophosphate + Malonyl-CoA (R00742, EC 6.4.1.2). Catalysed by acetyl-CoA carboxylase, biotin carboxylase subunit: B5P37_00365, B5P37_11680; acetyl-CoA carboxylase carboxyl transferase subunit alpha: B5P37_00775; acetyl-CoA carboxylase biotin carboxyl carrier protein: B5P37_00370, B5P37_11685.
* Acetaldehyde <=> Acetate. Acetaldehyde + NAD+ + H2O <=> Acetate + NADH + H+ (R00710, EC 1.2.1.3). Catalysed by aldehyde dehydrogenase (NAD+): B5P37_02620, B5P37_04130.
* Acetate <=> Acetyl-CoA. ATP + Acetate + CoA <=> AMP + Diphosphate + Acetyl-CoA (R00235, EC 6.2.1.1). Catalysed by acetyl-CoA synthetase: B5P37_00950.
* Propanoyl-CoA + Acetyl-CoA <=> 2-Methylacetoacetyl-CoA. Propanoyl-CoA + Acetyl-CoA <=> CoA + 2-Methylacetoacetyl-CoA (R00927, EC 2.3.1.16). Catalysed by acetyl-CoA acyltransferase: B5P37_05165.
* Malonyl-CoA <=> Dodecanoyl-[acyl-carrier protein]. Malonyl-CoA + Acetyl-CoA <=> Dodecanoyl-[acyl-carrier protein] (R11671). Catalysed by 3-oxoacyl-[acyl-carrier protein] reductase: B5P37_10295, B5P37_10585; enoyl-[acyl-carrier protein] reductase I: B5P37_09035; [acyl-carrier-protein] S-malonyltransferase: B5P37_10290.
* Oxaloacetate <=> Phosphoenolpyruvate. ATP + Oxaloacetate <=> ADP + Phosphoenolpyruvate + CO2 (R00341, EC 4.1.1.49). Catalysed by phosphoenolpyruvate carboxykinase (ATP): B5P37_01205.
* Phosphoenolpyruvate + Glycerone <=> Pyruvate + Glycerone phosphate (R01012, EC 2.7.1.121). Catalysed by phosphoenolpyruvate---glycerone phosphotransferase subunit DhaK: B5P37_04690.
* sn-Glycerol 1-phosphate <=> Heptaprenylglyceryl phosphate. sn-Glycerol 1-phosphate + all-trans-Heptaprenyl diphosphate <=> Heptaprenylglyceryl phosphate + Diphosphate (R12699, EC 2.5.1.-). Catalysed by heptaprenylglyceryl phosphate synthase: B5P37_01990.
* Heptaprenylglycerol <=> Diacetylheptaprenylglycerol. Heptaprenylglycerol + 2 Acetyl-CoA <=> Diacetylheptaprenylglycerol + 2 CoA (R12701, EC 2.3.1.-). Catalysed by heptaprenylglycerol acetyltransferase: B5P37_08200.
* Pyruvate <=> Phosphoenolpyruvate. ATP + Pyruvate <=> ADP + Phosphoenolpyruvate (R00200, EC 2.7.1.40). Catalysed by pyruvate kinase: B5P37_00765.
* Pyruvate <=> Acetyl-CoA. Pyruvate + CoA + NAD+ <=> Acetyl-CoA + CO2 + NADH + H+ (R00209, EC 1.2.1.104). Catalysed by pyruvate dehydrogenase E1 component subunit alpha: B5P37_05665, B5P37_09530; pyruvate dehydrogenase E1 component subunit beta: B5P37_05660, B5P37_09535; dihydrolipoyl dehydrogenase: B5P37_05650, B5P37_09545, B5P37_11615; pyruvate dehydrogenase E2 component (dihydrolipoyllysine-residue acetyltransferase): B5P37_05655, B5P37_09540.
* Pyruvate <=> Acetyl-CoA. 2 Reduced ferredoxin + Acetyl-CoA + CO2 + 2 H+ <=> 2 Oxidized ferredoxin + Pyruvate + CoA (R01196, EC 1.2.7.11). Catalysed by 2-oxoglutarate/2-oxoacid ferredoxin oxidoreductase subunit alpha: B5P37_10640; 2-oxoglutarate/2-oxoacid ferredoxin oxidoreductase subunit beta: B5P37_10645.
* L-Tyrosine <=> 3-(4-Hydroxyphenyl)pyruvate. L-Tyrosine + 2-Oxoglutarate <=> 3-(4-Hydroxyphenyl)pyruvate + L-Glutamate (R00734, EC 2.6.1.9). Catalysed by histidinol-phosphate aminotransferase: B5P37_04760, B5P37_08010.
* Dimethylallyl diphosphate <=> tRNA containing 6-isopentenyladenosine. Dimethylallyl diphosphate + tRNA adenine <=> Diphosphate + tRNA containing 6-isopentenyladenosine (R01122, EC 2.5.1.75). Catalysed by tRNA dimethylallyltransferase: B5P37_10710.
* Dimethylallyl diphosphate <=> 1-Hydroxy-2-methyl-2-butenyl 4-diphosphate. Dimethylallyl diphosphate + 2 Oxidized ferredoxin + H2O <=> 1-Hydroxy-2-methyl-2-butenyl 4-diphosphate + 2 Reduced ferredoxin + 2 H+ (R08210, EC 1.17.7.4). Catalysed by 4-hydroxy-3-methylbut-2-en-1-yl diphosphate reductase: B5P37_00150.
* (S)-2-Acetolactate <=> (R)-Acetoin. (S)-2-Acetolactate <=> (R)-Acetoin + CO2 (R02948, EC 4.1.1.5). Catalysed by acetolactate decarboxylase: B5P37_04940.
* L-Valine <=> 3-Methyl-2-oxobutanoic acid. L-Valine + H2O + NAD+ <=> 3-Methyl-2-oxobutanoic acid + Ammonia + NADH + H+ (R01434, EC 1.4.1.9). Catalysed by leucine dehydrogenase: B5P37_04235.
* L-Isoleucine <=> (S)-3-Methyl-2-oxopentanoic acid. L-Isoleucine + NAD+ + H2O <=> (S)-3-Methyl-2-oxopentanoic acid + Ammonia + NADH + H+ (R02196, EC 1.4.1.9). Catalysed by leucine dehydrogenase: B5P37_04235.
* 2-Oxoglutarate <=> Succinyl-CoA. 2 Reduced ferredoxin + Succinyl-CoA + CO2 + 2 H+ <=> 2 Oxidized ferredoxin + 2-Oxoglutarate + CoA (R01197, EC 1.2.7.11, 1.2.7.3). Catalysed by 2-oxoglutarate/2-oxoacid ferredoxin oxidoreductase subunit alpha: B5P37_10640; 2-oxoglutarate/2-oxoacid ferredoxin oxidoreductase subunit beta: B5P37_10645.
* 2-Oxoglutarate <=> Succinyl-CoA. 2-Oxoglutarate + CoA + NAD+ <=> Succinyl-CoA + CO2 + NADH + H+ (R08549, EC 1.2.1.105). Catalysed by 2-oxoglutarate dehydrogenase E1 component: B5P37_11175; dihydrolipoyl dehydrogenase: B5P37_05650, B5P37_09545, B5P37_11615; 2-oxoglutarate dehydrogenase E2 component (dihydrolipoamide succinyltransferase): B5P37_11170.
* L-Glutamate <=> 2-Oxoglutarate. 2 L-Glutamate + NADP+ <=> L-Glutamine + 2-Oxoglutarate + NADPH + H+ (R00114, EC 1.4.1.13). Catalysed by glutamate synthase (NADPH) small chain: B5P37_06640.
* Links L-2,4-Diaminobutanoate and 1,3-Diaminopropane. L-2,4-Diaminobutanoate <=> 1,3-Diaminopropane + CO2 (R07650, EC 4.1.1.86). Catalysed by L-2,4-diaminobutyrate decarboxylase: B5P37_05380.
* Uroporphyrinogen I <=> Coproporphyrinogen I. Uroporphyrinogen I <=> Coproporphyrinogen I + 4 CO2 (R04972, EC 4.1.1.37). Catalysed by uroporphyrinogen decarboxylase: B5P37_01390.
* Coproporphyrinogen III <=> Coproporphyrin III. Coproporphyrinogen III + 3 Oxygen <=> Coproporphyrin III + 3 Hydrogen peroxide (R04178, EC 1.3.3.15). Catalysed by protoporphyrinogen/coproporphyrinogen III oxidase: B5P37_01380.
* Heme <=> Heme O. Heme + H2O + trans,trans-Farnesyl diphosphate <=> Heme O + Diphosphate (R07411, EC 2.5.1.141). Catalysed by heme o synthase: B5P37_09645.
* Heme O <=> Heme A. Heme O + H2O + 2 Acceptor <=> Heme A + 2 Reduced acceptor (R07412, EC 1.17.99.9). Catalysed by heme a synthase: B5P37_09640.
* Heme <=> 5-Oxo-delta-bilirubin. Heme + 5 Reduced acceptor + 4 Oxygen <=> 5-Oxo-delta-bilirubin + Fe2+ + Formaldehyde + 5 Acceptor + 4 H2O (R10468, EC 1.14.99.48). Catalysed by heme oxygenase (staphylobilin-producing): B5P37_04670.
* 3-Phospho-D-glycerate <=> 3-Phospho-D-glyceroyl phosphate. ATP + 3-Phospho-D-glycerate <=> ADP + 3-Phospho-D-glyceroyl phosphate (R01512, EC 2.7.2.3). Catalysed by phosphoglycerate kinase: B5P37_08270.
* 3-Phospho-D-glycerate <=> 3-Phosphonooxypyruvate. 3-Phospho-D-glycerate + NAD+ <=> 3-Phosphonooxypyruvate + NADH + H+ (R01513, EC 1.1.1.95). Catalysed by D-3-phosphoglycerate dehydrogenase / 2-oxoglutarate reductase: B5P37_00915.
* L-Serine <=> Pyruvate. L-Serine <=> Pyruvate + Ammonia (R00220, EC 4.3.1.17, 4.3.1.19). Catalysed by L-serine dehydratase: B5P37_04150, B5P37_04155, B5P37_10265, B5P37_10270; threonine dehydratase: B5P37_02295.
* L-Cystathionine <=> L-Cysteine. L-Cystathionine + H2O <=> L-Cysteine + Ammonia + 2-Oxobutanoate (R01001, EC 4.4.1.1). Catalysed by cystathionine gamma-lyase / homocysteine desulfhydrase: B5P37_06600.
* L-Cystathionine <=> L-Homocysteine. L-Cystathionine + H2O <=> L-Homocysteine + Ammonia + Pyruvate (R01286, EC 4.4.1.13). Catalysed by cysteine-S-conjugate beta-lyase: B5P37_06065.
* L-Homocysteine <=> L-Methionine. 5-Methyltetrahydrofolate + L-Homocysteine <=> Tetrahydrofolate + L-Methionine (R00946, EC 2.1.1.13). Catalysed by methionine synthase / methylenetetrahydrofolate reductase (NADH): B5P37_06060.
* 2-(2'-Methylthio)ethylmalic acid <=> 3-(2'-Methylthio)ethylmalic acid (R08620, EC 4.2.1.170). Catalysed by 3-isopropylmalate/(R)-2-methylmalate dehydratase large subunit: B5P37_02285.
* 2-Oxo-5-methylthiopentanoic acid <=> Homomethionine. 2-Oxo-5-methylthiopentanoic acid + L-Amino acid <=> Homomethionine + 2-Oxo acid (R08622, EC 2.6.1.-). Catalysed by branched-chain amino acid aminotransferase: B5P37_07190.
* L-Homocysteine <=> L-Methionine. 5-Methyltetrahydropteroyltri-L-glutamate + L-Homocysteine <=> Tetrahydropteroyltri-L-glutamate + L-Methionine (R04405, EC 2.1.1.14). Catalysed by 5-methyltetrahydropteroyltriglutamate--homocysteine methyltransferase: B5P37_06055.
* D-Glycerate <=> 2-Phospho-D-glycerate. D-Glycerate + ATP <=> 2-Phospho-D-glycerate + ADP (R08572, EC 2.7.1.165). Catalysed by glycerate 2-kinase: B5P37_04245, B5P37_08080.
* 2-Phospho-D-glycerate <=> Phosphoenolpyruvate. 2-Phospho-D-glycerate <=> Phosphoenolpyruvate + H2O (R00658, EC 4.2.1.11). Catalysed by enolase 1/2/3: B5P37_08285.
* 2-Phospho-D-glycerate <=> 3-Phospho-D-glycerate (R01518, EC 5.4.2.12). Catalysed by 2,3-bisphosphoglycerate-independent phosphoglycerate mutase: B5P37_08280.
* Ammonia <=> L-Glutamine. L-Glutamine + H2O <=> L-Glutamate + Ammonia (R00256, EC 3.5.1.2, 6.3.5.5). Catalysed by carbamoyl-phosphate synthase large subunit: B5P37_10070; carbamoyl-phosphate synthase small subunit: B5P37_10065; phosphoribosylformylglycinamidine synthase subunit PurQ / glutaminase: B5P37_09410.
* L-Proline <=> (S)-1-Pyrroline-5-carboxylate. L-Proline + NAD+ <=> (S)-1-Pyrroline-5-carboxylate + NADH + H+ (R01248, EC 1.5.1.2). Catalysed by pyrroline-5-carboxylate reductase: B5P37_11555.
* L-Proline <=> (S)-1-Pyrroline-5-carboxylate. L-Proline + NADP+ <=> (S)-1-Pyrroline-5-carboxylate + NADPH + H+ (R01251, EC 1.5.1.2). Catalysed by pyrroline-5-carboxylate reductase: B5P37_11555.
* L-Proline <=> (S)-1-Pyrroline-5-carboxylate. L-Proline + Quinone <=> (S)-1-Pyrroline-5-carboxylate + Hydroquinone (R01253, EC 1.5.5.2). Catalysed by proline dehydrogenase: B5P37_01115.
* ATP + Glycerol <=> ADP + sn-Glycerol 3-phosphate (R00847, EC 2.7.1.30). Catalysed by glycerol kinase: B5P37_10695.
* Links D-Glyceraldehyde and D-Glycerate. D-Glyceraldehyde + NAD+ + H2O <=> D-Glycerate + NADH + H+ (R01752, EC 1.2.1.3). Catalysed by aldehyde dehydrogenase (NAD+): B5P37_02620, B5P37_04130.
* Links Triacylglycerol and 1,2-Diacyl-sn-glycerol. Triacylglycerol + H2O <=> 1,2-Diacyl-sn-glycerol + Fatty acid (R02250, EC 3.1.1.3). Catalysed by triacylglycerol lipase: B5P37_04540, B5P37_05230.
* Phosphatidate <=> CDP-diacylglycerol. CTP + Phosphatidate <=> Diphosphate + CDP-diacylglycerol (R01799, EC 2.7.7.41). Catalysed by phosphatidate cytidylyltransferase: B5P37_10455.
* Phosphatidate <=> 1-Acyl-sn-glycerol 3-phosphate. Phosphatidate + CoA <=> 1-Acyl-sn-glycerol 3-phosphate + Acyl-CoA (R02241, EC 2.3.1.51). Catalysed by 1-acyl-sn-glycerol-3-phosphate acyltransferase: B5P37_00925.
* Phosphatidylcholine <=> 1,2-Diacyl-sn-glycerol. Phosphatidylcholine + H2O <=> 1,2-Diacyl-sn-glycerol + Choline phosphate (R01312, EC 3.1.4.3). Catalysed by phospholipase C: B5P37_07195.
* 1,2-Diacyl-sn-glycerol <=> Phosphatidate. ATP + 1,2-Diacyl-sn-glycerol <=> ADP + Phosphatidate (R02240, EC 2.7.1.107). Catalysed by diacylglycerol kinase (ATP): B5P37_01950.
* Phosphatidylethanolamine <=> 1,2-Diacyl-sn-glycerol. Phosphatidylethanolamine + H2O <=> 1,2-Diacyl-sn-glycerol + Ethanolamine phosphate (R02052, EC 3.1.4.3). Catalysed by phospholipase C: B5P37_07195.
* ADP <=> ATP. ATP + NDP <=> ADP + Nucleoside triphosphate (R00331, EC 2.7.4.6). Catalysed by nucleoside-diphosphate kinase: B5P37_11400.
* L-Ornithine <=> L-Glutamate 5-semialdehyde. L-Ornithine + 2-Oxoglutarate <=> L-Glutamate 5-semialdehyde + L-Glutamate (R00667, EC 2.6.1.13). Catalysed by ornithine--oxo-acid transaminase: B5P37_08775.
* sn-Glycerol 3-phosphate <=> Glycerone phosphate. sn-Glycerol 3-phosphate + FAD <=> Glycerone phosphate + FADH2 (R00848, EC 1.1.5.3). Catalysed by glycerol-3-phosphate dehydrogenase: B5P37_10700.
* sn-Glycerol 3-phosphate <=> 1-Acyl-sn-glycerol 3-phosphate. Acyl phosphate + sn-Glycerol 3-phosphate <=> 1-Acyl-sn-glycerol 3-phosphate + Orthophosphate (R12241, EC 2.3.1.275). Catalysed by acyl phosphate:glycerol-3-phosphate acyltransferase: B5P37_10975.
* D-Ribulose 5-phosphate <=> D-Xylulose 5-phosphate (R01529, EC 5.1.3.1). Catalysed by ribulose-phosphate 3-epimerase: B5P37_10240.
* 2-Polyprenyl-6-methoxy-1,4-benzoquinone <=> 2-Polyprenyl-3-methyl-6-methoxy-1,4-benzoquinone. 2-Polyprenyl-6-methoxy-1,4-benzoquinone + S-Adenosyl-L-methionine <=> 2-Polyprenyl-3-methyl-6-methoxy-1,4-benzoquinone + S-Adenosyl-L-homocysteine (R08774). Catalysed by demethylmenaquinone methyltransferase / 2-methoxy-6-polyprenyl-1,4-benzoquinol methylase: B5P37_11410.
* D-Fructose 6-phosphate <=> D-Fructose 1,6-bisphosphate. ATP + D-Fructose 6-phosphate <=> ADP + D-Fructose 1,6-bisphosphate (R00756, EC 2.7.1.11). Catalysed by 6-phosphofructokinase 1: B5P37_00770.
* D-Fructose 1,6-bisphosphate <=> Glycerone phosphate + D-Glyceraldehyde 3-phosphate (R01068, EC 4.1.2.13). Catalysed by fructose-bisphosphate aldolase, class I: B5P37_04995; fructose-bisphosphate aldolase, class II: B5P37_02635.
* D-Glyceraldehyde 3-phosphate <=> Glycerone phosphate (R01015, EC 5.3.1.1). Catalysed by triosephosphate isomerase (TIM): B5P37_08275.
* D-Glyceraldehyde 3-phosphate <=> 3-Phospho-D-glyceroyl phosphate. D-Glyceraldehyde 3-phosphate + Orthophosphate + NAD+ <=> 3-Phospho-D-glyceroyl phosphate + NADH + H+ (R01061, EC 1.2.1.12, 1.2.1.59). Catalysed by glyceraldehyde 3-phosphate dehydrogenase (phosphorylating): B5P37_08265; glyceraldehyde-3-phosphate dehydrogenase (NAD(P)+) (phosphorylating): B5P37_00725.
* D-Glyceraldehyde 3-phosphate <=> 3-Phospho-D-glyceroyl phosphate. D-Glyceraldehyde 3-phosphate + Orthophosphate + NADP+ <=> 3-Phospho-D-glyceroyl phosphate + NADPH + H+ (R01063, EC 1.2.1.59). Catalysed by glyceraldehyde-3-phosphate dehydrogenase (NAD(P)+) (phosphorylating): B5P37_00725.
* D-Glyceraldehyde 3-phosphate + D-Fructose 6-phosphate <=> D-Erythrose 4-phosphate + D-Xylulose 5-phosphate. D-Fructose 6-phosphate + D-Glyceraldehyde 3-phosphate <=> D-Erythrose 4-phosphate + D-Xylulose 5-phosphate (R01067, EC 2.2.1.1). Catalysed by transketolase: B5P37_10915.
* D-Glyceraldehyde 3-phosphate + Sedoheptulose 7-phosphate <=> D-Xylulose 5-phosphate + D-Ribose 5-phosphate. Sedoheptulose 7-phosphate + D-Glyceraldehyde 3-phosphate <=> D-Ribose 5-phosphate + D-Xylulose 5-phosphate (R01641, EC 2.2.1.1). Catalysed by transketolase: B5P37_10915.
* D-Ribose 5-phosphate <=> 5-Phospho-alpha-D-ribose 1-diphosphate. ATP + D-Ribose 5-phosphate <=> AMP + 5-Phospho-alpha-D-ribose 1-diphosphate (R01049, EC 2.7.6.1). Catalysed by ribose-phosphate pyrophosphokinase: B5P37_06800.
* D-Ribose 5-phosphate <=> D-Ribulose 5-phosphate (R01056, EC 5.3.1.6). Catalysed by ribose 5-phosphate isomerase A: B5P37_03770.
* D-Glyceraldehyde 3-phosphate + Sedoheptulose 7-phosphate <=> D-Erythrose 4-phosphate + D-Fructose 6-phosphate. Sedoheptulose 7-phosphate + D-Glyceraldehyde 3-phosphate <=> D-Erythrose 4-phosphate + D-Fructose 6-phosphate (R08575, EC 2.2.1.2). Catalysed by transaldolase: B5P37_01170.
* D-Fructose 6-phosphate <=> D-Fructose 1,6-bisphosphate. D-Fructose 1,6-bisphosphate + H2O <=> D-Fructose 6-phosphate + Orthophosphate (R00762, EC 3.1.3.11). Catalysed by fructose-1,6-bisphosphatase III: B5P37_04260.
* 2-Oxoadipate <=> Glutaryl-CoA. 2-Oxoadipate + CoA + NAD+ <=> Glutaryl-CoA + CO2 + NADH + H+ (R01933, EC 1.2.1.-). Catalysed by dihydrolipoyl dehydrogenase: B5P37_05650, B5P37_09545, B5P37_11615; 2-oxoglutarate dehydrogenase E2 component (dihydrolipoamide succinyltransferase): B5P37_11170.
* Glutaryl-CoA <=> Crotonoyl-CoA. Glutaryl-CoA + Electron-transferring flavoprotein <=> Crotonoyl-CoA + Reduced electron-transferring flavoprotein + CO2 (R02488, EC 1.3.8.6). Catalysed by glutaryl-CoA dehydrogenase: B5P37_05155.
* Indole <=> L-Tryptophan. L-Serine + Indole <=> L-Tryptophan + H2O (R00674, EC 4.2.1.20). Catalysed by tryptophan synthase alpha chain: B5P37_04290; tryptophan synthase beta chain: B5P37_04295.
* 2,3,4,5-Tetrahydrodipicolinate <=> N-Acetyl-L-2-amino-6-oxopimelate. 2,3,4,5-Tetrahydrodipicolinate + Acetyl-CoA + H2O <=> N-Acetyl-L-2-amino-6-oxopimelate + CoA (R04364, EC 2.3.1.89). Catalysed by tetrahydrodipicolinate N-acetyltransferase: B5P37_11100.
* L-Arginine <=> Urea + L-Ornithine. L-Arginine + H2O <=> L-Ornithine + Urea (R00551, EC 3.5.3.1). Catalysed by arginase: B5P37_02775.
* Isocitrate <=> Oxalosuccinate. Isocitrate + NADP+ <=> Oxalosuccinate + NADPH + H+ (R01899, EC 1.1.1.42). Catalysed by isocitrate dehydrogenase: B5P37_00755.
* Oxalosuccinate <=> 2-Oxoglutarate. Oxalosuccinate <=> 2-Oxoglutarate + CO2 (R00268, EC 1.1.1.42). Catalysed by isocitrate dehydrogenase: B5P37_00755.
* (S)-Malate <=> Oxaloacetate. (S)-Malate + Quinone <=> Oxaloacetate + Hydroquinone (R00361, EC 1.1.5.4). Catalysed by malate dehydrogenase (quinone): B5P37_03915, B5P37_05220.
* (S)-Malate <=> Fumarate. (S)-Malate <=> Fumarate + H2O (R01082, EC 4.2.1.2). Catalysed by fumarate hydratase, class II: B5P37_01500.
* D-Glucose 1-phosphate <=> alpha-D-Glucose 6-phosphate (R00959, EC 5.4.2.2). Catalysed by phosphoglucomutase: B5P37_09290.
* alpha-D-Glucose 6-phosphate <=> beta-D-Glucose 6-phosphate (R02739, EC 5.3.1.9). Catalysed by glucose-6-phosphate isomerase: B5P37_08800.
* beta-D-Glucose 6-phosphate <=> D-Glucono-1,5-lactone 6-phosphate. beta-D-Glucose 6-phosphate + NADP+ <=> D-Glucono-1,5-lactone 6-phosphate + NADPH + H+ (R02736, EC 1.1.1.363, 1.1.1.49). Catalysed by glucose-6-phosphate 1-dehydrogenase: B5P37_11565.
* D-Glucono-1,5-lactone 6-phosphate <=> 6-Phospho-D-gluconate. D-Glucono-1,5-lactone 6-phosphate + H2O <=> 6-Phospho-D-gluconate (R02035, EC 3.1.1.31). Catalysed by 6-phosphogluconolactonase: B5P37_02060.
* 6-Phospho-D-gluconate <=> D-Ribulose 5-phosphate. 6-Phospho-D-gluconate + NADP+ <=> D-Ribulose 5-phosphate + CO2 + NADPH + H+ (R01528, EC 1.1.1.44). Catalysed by 6-phosphogluconate dehydrogenase: B5P37_11575.
* 6-Phospho-D-gluconate <=> D-Ribulose 5-phosphate. 6-Phospho-D-gluconate + NAD+ <=> D-Ribulose 5-phosphate + CO2 + NADH + H+ (R10221, EC 1.1.1.343). Catalysed by 6-phosphogluconate dehydrogenase: B5P37_11575.
* beta-D-Glucose 6-phosphate <=> D-Glucono-1,5-lactone 6-phosphate. beta-D-Glucose 6-phosphate + NAD+ <=> D-Glucono-1,5-lactone 6-phosphate + NADH + H+ (R10907, EC 1.1.1.363). Catalysed by glucose-6-phosphate 1-dehydrogenase: B5P37_11565.
* alpha-D-Glucose 6-phosphate <=> beta-D-Fructose 6-phosphate (R02740, EC 5.3.1.9). Catalysed by glucose-6-phosphate isomerase: B5P37_08800.
* alpha-D-Glucose 6-phosphate <=> D-Fructose 6-phosphate (R13199, EC 5.3.1.9). Catalysed by glucose-6-phosphate isomerase: B5P37_08800.
* D-Glucose 1-phosphate <=> D-Glucose 6-phosphate (R08639, EC 5.4.2.2). Catalysed by phosphoglucomutase: B5P37_09290.
* D-Glucose 6-phosphate <=> D-Glucose. ATP + D-Glucose <=> ADP + D-Glucose 6-phosphate (R00299, EC 2.7.1.2). Catalysed by glucokinase: B5P37_00065.
* D-Glucose 6-phosphate <=> D-Fructose 6-phosphate (R00771, EC 5.3.1.9). Catalysed by glucose-6-phosphate isomerase: B5P37_08800.
* 1D-myo-Inositol 3-phosphate <=> myo-Inositol. 1D-myo-Inositol 3-phosphate + H2O <=> myo-Inositol + Orthophosphate (R01187, EC 3.1.3.25). Catalysed by myo-inositol-1(or 4)-monophosphatase: B5P37_03665, B5P37_09595.
* myo-Inositol <=> 2,4,6/3,5-Pentahydroxycyclohexanone. myo-Inositol + NAD+ <=> 2,4,6/3,5-Pentahydroxycyclohexanone + NADH + H+ (R01183, EC 1.1.1.18). Catalysed by myo-inositol 2-dehydrogenase / D-chiro-inositol 1-dehydrogenase: B5P37_04950, B5P37_04965.
* O-Succinyl-L-homoserine <=> Succinate + L-Cystathionine. O-Succinyl-L-homoserine + L-Cysteine <=> L-Cystathionine + Succinate (R03260, EC 2.5.1.48). Catalysed by cystathionine gamma-synthase: B5P37_06070.
* Succinate <=> Succinyl-CoA. ATP + Succinate + CoA <=> ADP + Orthophosphate + Succinyl-CoA (R00405, EC 6.2.1.5). Catalysed by succinyl-CoA synthetase alpha subunit: B5P37_10390; succinyl-CoA synthetase beta subunit: B5P37_10385.
* Succinate <=> Fumarate. Quinone + Succinate <=> Hydroquinone + Fumarate (R02164, EC 1.3.5.1). Catalysed by succinate dehydrogenase flavoprotein subunit: B5P37_09785; succinate dehydrogenase iron-sulfur subunit: B5P37_09790; succinate dehydrogenase cytochrome b subunit: B5P37_09780.
* L-Threonine <=> 2-Oxobutanoate. L-Threonine <=> 2-Oxobutanoate + Ammonia (R00996, EC 4.3.1.19). Catalysed by threonine dehydratase: B5P37_02295.
* Fe-coproporphyrin III <=> Coproporphyrin III. Fe-coproporphyrin III + 2 H+ <=> Coproporphyrin III + Fe2+ (R11329, EC 4.99.1.9). Catalysed by protoporphyrin/coproporphyrin ferrochelatase: B5P37_01385.
* Aminofructose 6-phosphate <=> Iminoerythrose 4-phosphate. Aminofructose 6-phosphate + D-Ribose 5-phosphate <=> Iminoerythrose 4-phosphate + Sedoheptulose 7-phosphate (R06590, EC 2.2.1.1). Catalysed by transketolase: B5P37_10915.
* 4,4'-Diapolycopenedial <=> 4,4'-Diapolycopene-4,4'-dioate. 4,4'-Diapolycopenedial + 2 H2O + 2 Acceptor <=> 4,4'-Diapolycopene-4,4'-dioate + 2 Reduced acceptor (R11914, EC 1.2.99.10). Catalysed by 4,4'-diapolycopenoate synthase / 4,4'-diaponeurosporenal dehydrogenase: B5P37_02055.
* AMP <=> ADP. ATP + AMP <=> 2 ADP (R00127, EC 2.7.4.3). Catalysed by adenylate kinase: B5P37_03220.
* IMP <=> 1-(5'-Phosphoribosyl)-5-formamido-4-imidazolecarboxamide. IMP + H2O <=> 1-(5'-Phosphoribosyl)-5-formamido-4-imidazolecarboxamide (R01127, EC 3.5.4.10). Catalysed by phosphoribosylaminoimidazolecarboxamide formyltransferase / IMP cyclohydrolase: B5P37_09435.
* IMP <=> Xanthosine 5'-phosphate. IMP + NAD+ + H2O <=> Xanthosine 5'-phosphate + NADH + H+ (R01130, EC 1.1.1.205). Catalysed by IMP dehydrogenase: B5P37_06295.
* Xanthosine 5'-phosphate <=> Xanthine. Xanthosine 5'-phosphate + Diphosphate <=> Xanthine + 5-Phospho-alpha-D-ribose 1-diphosphate (R02142, EC 2.4.2.22, 2.4.2.8). Catalysed by hypoxanthine phosphoribosyltransferase: B5P37_06850; xanthine phosphoribosyltransferase: B5P37_06285.
* Xanthosine <=> Xanthine. Xanthosine + Orthophosphate <=> Xanthine + alpha-D-Ribose 1-phosphate (R02297, EC 2.4.2.1). Catalysed by purine-nucleoside phosphorylase: B5P37_02700.
* L-Asparagine <=> L-Aspartate. L-Asparagine + H2O <=> L-Aspartate + Ammonia (R00485, EC 3.5.1.1). Catalysed by L-asparaginase: B5P37_11445.
* (S)-Lactate <=> Pyruvate. (S)-Lactate + NAD+ <=> Pyruvate + NADH + H+ (R00703, EC 1.1.1.27). Catalysed by L-lactate dehydrogenase: B5P37_01100, B5P37_04010.
* Ethanol <=> Acetaldehyde. Ethanol + NAD+ <=> Acetaldehyde + NADH + H+ (R00754, EC 1.1.1.1). Catalysed by acetaldehyde dehydrogenase / alcohol dehydrogenase: B5P37_05620.
* 5-Phosphoribosylamine <=> 5-Phospho-alpha-D-ribose 1-diphosphate. 5-Phosphoribosylamine + Diphosphate + L-Glutamate <=> L-Glutamine + 5-Phospho-alpha-D-ribose 1-diphosphate + H2O (R01072, EC 2.4.2.14). Catalysed by amidophosphoribosyltransferase: B5P37_09420.
* L-Leucine <=> 4-Methyl-2-oxopentanoate. L-Leucine + H2O + NAD+ <=> 4-Methyl-2-oxopentanoate + Ammonia + NADH + H+ (R01088, EC 1.4.1.9). Catalysed by leucine dehydrogenase: B5P37_04235.
* L-Leucine <=> 4-Methyl-2-oxopentanoate. L-Leucine + 2-Oxoglutarate <=> 4-Methyl-2-oxopentanoate + L-Glutamate (R01090, EC 2.6.1.42). Catalysed by branched-chain amino acid aminotransferase: B5P37_07190.
* alpha-D-Glucose <=> beta-D-Glucose (R01602, EC 5.1.3.3). Catalysed by aldose 1-epimerase: B5P37_03785.
* beta-D-Glucose <=> beta-D-Glucose 6-phosphate. ATP + beta-D-Glucose <=> ADP + beta-D-Glucose 6-phosphate (R01600, EC 2.7.1.2). Catalysed by glucokinase: B5P37_00065.
* Apo-[acyl-carrier protein] <=> Acyl-carrier protein. CoA + Apo-[acyl-carrier protein] <=> Adenosine 3',5'-bisphosphate + Acyl-carrier protein (R01625, EC 2.7.8.7). Catalysed by holo-[acyl-carrier protein] synthase: B5P37_02375.
* alpha-D-Glucose <=> alpha-D-Glucose 6-phosphate. ATP + alpha-D-Glucose <=> ADP + alpha-D-Glucose 6-phosphate (R01786, EC 2.7.1.2). Catalysed by glucokinase: B5P37_00065.
* Links (S)-2-Methylbutanoyl-CoA and CoA. (S)-2-Methylbutanoyl-CoA + Enzyme N6-(dihydrolipoyl)lysine <=> CoA + [Dihydrolipoyllysine-residue (2-methylpropanoyl)transferase] S-(2-methylbutanoyl)dihydrolipoyllysine (R03174, EC 2.3.1.168). Catalysed by 2-oxoisovalerate dehydrogenase E2 component (dihydrolipoyl transacylase): B5P37_11600.
* 5-Phosphoribosylamine <=> 5'-Phosphoribosylglycinamide. ATP + 5-Phosphoribosylamine + Glycine <=> ADP + Orthophosphate + 5'-Phosphoribosylglycinamide (R04144, EC 6.3.4.13). Catalysed by phosphoribosylamine---glycine ligase: B5P37_09440.
* 5'-Phosphoribosylglycinamide <=> 5'-Phosphoribosyl-N-formylglycinamide. 10-Formyltetrahydrofolate + 5'-Phosphoribosylglycinamide <=> Tetrahydrofolate + 5'-Phosphoribosyl-N-formylglycinamide (R04325, EC 2.1.2.2). Catalysed by phosphoribosylglycinamide formyltransferase 1: B5P37_09430.
* 5'-Phosphoribosyl-N-formylglycinamide <=> 2-(Formamido)-N1-(5'-phosphoribosyl)acetamidine. ATP + 5'-Phosphoribosyl-N-formylglycinamide + L-Glutamine + H2O <=> ADP + Orthophosphate + 2-(Formamido)-N1-(5'-phosphoribosyl)acetamidine + L-Glutamate (R04463, EC 6.3.5.3). Catalysed by phosphoribosylformylglycinamidine synthase subunit PurS: B5P37_09405; phosphoribosylformylglycinamidine synthase subunit PurQ / glutaminase: B5P37_09410; phosphoribosylformylglycinamidine synthase subunit PurL: B5P37_09415.
* 2-(Formamido)-N1-(5'-phosphoribosyl)acetamidine <=> Aminoimidazole ribotide. ATP + 2-(Formamido)-N1-(5'-phosphoribosyl)acetamidine <=> ADP + Orthophosphate + Aminoimidazole ribotide (R04208, EC 6.3.3.1). Catalysed by phosphoribosylformylglycinamidine cyclo-ligase: B5P37_09425.
* Aminoimidazole ribotide <=> 5-Carboxyamino-1-(5-phospho-D-ribosyl)imidazole. ATP + Aminoimidazole ribotide + HCO3- <=> ADP + Orthophosphate + 5-Carboxyamino-1-(5-phospho-D-ribosyl)imidazole (R07404, EC 6.3.4.18). Catalysed by 5-(carboxyamino)imidazole ribonucleotide synthase: B5P37_09395.
* 5-Carboxyamino-1-(5-phospho-D-ribosyl)imidazole <=> 1-(5-Phospho-D-ribosyl)-5-amino-4-imidazolecarboxylate (R07405, EC 5.4.99.18). Catalysed by 5-(carboxyamino)imidazole ribonucleotide mutase: B5P37_09390.
* 1-(5-Phospho-D-ribosyl)-5-amino-4-imidazolecarboxylate <=> 1-(5'-Phosphoribosyl)-5-amino-4-(N-succinocarboxamide)-imidazole. ATP + 1-(5-Phospho-D-ribosyl)-5-amino-4-imidazolecarboxylate + L-Aspartate <=> ADP + Orthophosphate + 1-(5'-Phosphoribosyl)-5-amino-4-(N-succinocarboxamide)-imidazole (R04591, EC 6.3.2.6). Catalysed by phosphoribosylaminoimidazole-succinocarboxamide synthase: B5P37_09400.
* 1-(5'-Phosphoribosyl)-5-amino-4-(N-succinocarboxamide)-imidazole <=> 1-(5'-Phosphoribosyl)-5-amino-4-imidazolecarboxamide. 1-(5'-Phosphoribosyl)-5-amino-4-(N-succinocarboxamide)-imidazole <=> Fumarate + 1-(5'-Phosphoribosyl)-5-amino-4-imidazolecarboxamide (R04559, EC 4.3.2.2). Catalysed by adenylosuccinate lyase: B5P37_02000.
* 1-(5'-Phosphoribosyl)-5-amino-4-imidazolecarboxamide <=> 1-(5'-Phosphoribosyl)-5-formamido-4-imidazolecarboxamide. 10-Formyltetrahydrofolate + 1-(5'-Phosphoribosyl)-5-amino-4-imidazolecarboxamide <=> Tetrahydrofolate + 1-(5'-Phosphoribosyl)-5-formamido-4-imidazolecarboxamide (R04560, EC 2.1.2.3). Catalysed by phosphoribosylaminoimidazolecarboxamide formyltransferase / IMP cyclohydrolase: B5P37_09435.
* N6-Acetyl-LL-2,6-diaminoheptanedioate <=> N-Acetyl-L-2-amino-6-oxopimelate. N6-Acetyl-LL-2,6-diaminoheptanedioate + 2-Oxoglutarate <=> N-Acetyl-L-2-amino-6-oxopimelate + L-Glutamate (R04467, EC 2.6.1.-). Catalysed by aminotransferase: B5P37_05310, B5P37_09255.
* 2-Octaprenyl-6-methoxy-1,4-benzoquinone <=> 2-Octaprenyl-3-methyl-6-methoxy-1,4-benzoquinone. 2-Octaprenyl-6-methoxy-1,4-benzoquinone + S-Adenosyl-L-methionine <=> 2-Octaprenyl-3-methyl-6-methoxy-1,4-benzoquinone + S-Adenosyl-L-homocysteine (R04990). Catalysed by demethylmenaquinone methyltransferase / 2-methoxy-6-polyprenyl-1,4-benzoquinol methylase: B5P37_11410.
* UDP-glucose <=> D-Glucose 1-phosphate. UTP + D-Glucose 1-phosphate <=> Diphosphate + UDP-glucose (R00289, EC 2.7.7.9). Catalysed by UTP--glucose-1-phosphate uridylyltransferase: B5P37_04905.
* Sucrose <=> D-Fructose. Sucrose + H2O <=> D-Fructose + D-Glucose (R00801, EC 3.2.1.26). Catalysed by beta-fructofuranosidase: B5P37_02220.
* (S)-3-Methyl-2-oxopentanoic acid + Enzyme N6-(lipoyl)lysine <=> [Dihydrolipoyllysine-residue (2-methylpropanoyl)transferase] S-(2-methylbutanoyl)dihydrolipoyllysine + CO2 (R04225, EC 1.2.4.4). Catalysed by 2-oxoisovalerate dehydrogenase E1 component subunit alpha: B5P37_11610; 2-oxoisovalerate dehydrogenase E1 component subunit beta: B5P37_11605.
* Enzyme N6-(dihydrolipoyl)lysine + NAD+ <=> Enzyme N6-(lipoyl)lysine + NADH + H+ (R07618, EC 1.8.1.4). Catalysed by dihydrolipoyl dehydrogenase: B5P37_05650, B5P37_09545, B5P37_11615.

## Other genes on the map
* B5P37_02025: nitric oxide synthase [K00491; EC 1.14.14.47]
* B5P37_06570: pyruvate, phosphate dikinase [K01006; EC 2.7.9.1]
* B5P37_10285: phosphate acyltransferase [K03621; EC 2.3.1.274]

This pathway is Biosynthesis of secondary metabolites - Staphylococcus lutrae.
KEGG pathway slz01110

## Modules complete in this genome
* Valine/isoleucine biosynthesis, pyruvate => valine / 2-oxobutanoate => isoleucine (M00019)
* Cysteine biosynthesis, serine => cysteine (M00021)
* Shikimate pathway, phosphoenolpyruvate + erythrose-4P => chorismate (M00022)
* Tryptophan biosynthesis, chorismate => tryptophan (M00023)
* Riboflavin biosynthesis, plants and bacteria, GTP => riboflavin/FMN/FAD (M00125)
* C10-C20 isoprenoid biosynthesis, bacteria (M00364)
* Menaquinone biosynthesis, chorismate (+ polyprenyl-PP) => menaquinol (M00116)
* Pantothenate biosynthesis, valine/L-aspartate => pantothenate (M00119)
* Leucine biosynthesis, 2-oxoisovalerate => 2-oxoisocaproate (M00432)
* Siroheme biosynthesis, glutamyl-tRNA => siroheme (M00846)
* Staphyloferrin B biosynthesis, L-serine => staphyloferrin B (M00875)
* Staphyloferrin A biosynthesis, L-ornithine => staphyloferrin A (M00876)
